Cysteine Metabolism in an organism or community that the file does not name
Subsystem of target_model_Cluster24_nrps (kaist-sbml/gem), a genome-scale metabolic model of an organism or community that the file does not name. It holds 11 reactions and 20 genes.

reaction | equation | compartment | EC | gene rule | PMID
alanyl aminopeptidase (cys-gly) | Cys-Gly + H2O => L-Cysteine + Glycine | cytoplasm | 3.4.11.1, 3.4.11.2, 3.4.11.23 | SVEN_RS11905 or SVEN_RS11955 or SVEN_RS08090 or SVEN_RS11905 or SVEN_RS11955 or SVEN_RS08090 | -
Cysteine Desulfhydrase | L-Cysteine + H2O => Pyruvate + Ammonium + Hydrogen sulfide | cytoplasm | 4.4.1.1, 4.4.1.28, 4.4.1.8 | SVEN_RS16875 or SVEN_RS17680 or SVEN_RS18275 or SVEN_RS20195 or SVEN_RS22905 | -
cysteine synthase | O-Acetyl-L-serine + Hydrogen sulfide => L-Cysteine + H+ + Acetate | cytoplasm | 2.5.1.47, 2.5.1.65 | SVEN_RS36570 or SVEN_RS13120 or SVEN_RS31045 or SVEN_RS13985 | -
cystathionine beta-synthase | L-Serine + L-Homocysteine => H2O + L-Cystathionine | cytoplasm | 4.2.1.22 | SVEN_RS13120 or SVEN_RS31045 or SVEN_RS13985 | -
cystathionine g-lyase | L-Cystathionine + H2O => L-Cysteine + 2-Oxobutanoate + Ammonium | cytoplasm | 4.4.1.1 | SVEN_RS17680 or SVEN_RS18275 or SVEN_RS20195 or SVEN_RS22905 | -
Sulfate adenyltransferase | ATP + H2O + Sulfate + GTP => GDP + Phosphate + Adenosine 5'-phosphosulfate + Diphosphate | cytoplasm | 2.7.7.4 | SVEN_RS29355 and SVEN_RS29360 | -
adenylyl-sulfate kinase | Adenosine 5'-phosphosulfate + ATP => ADP + H+ + 3'-Phosphoadenylyl sulfate | cytoplasm | 2.7.1.25 | SVEN_RS29365 | -
phosphoadenylyl-sulfate reductase (thioredoxin) | 3'-Phosphoadenylyl sulfate + Reduced thioredoxin => Sulfite + Adenosine 3',5'-bisphosphate + Oxidized thioredoxin + 2 H+ | cytoplasm | 1.8.4.8 | (SVEN_RS34085 and SVEN_RS29370) or SVEN_RS25260 or SVEN_RS18115 or SVEN_RS25260 or SVEN_RS18115 | -
3',5'-bisphosphate nucleotidase | Adenosine 3',5'-bisphosphate + H2O => Phosphate + AMP | cytoplasm | 3.1.3.7, 3.1.3.97 | - | -
sulfite reductase (NADPH2) | Sulfite + 3 NADPH + 5 H+ => 3 H2O + 3 NADP+ + Hydrogen sulfide | cytoplasm | - | SVEN_RS29375 | -
phosphoadenylyl-sulfate reductase (mycothiol) | 2 mycothiol (reduced) + 3'-Phosphoadenylyl sulfate => Sulfite + 2 H+ + mycothiol (oxidized - dimer) + Adenosine 3',5'-bisphosphate | cytoplasm | - | SVEN_RS29370 | -